Metabolic pathways - Spiroplasma floricola (part 2 of 2)
KEGG pathway sfz01100
Organism: Spiroplasma floricola (Prokaryotes > Bacteria > Mycoplasmatota > Spiroplasma)
Genes are placed on KEGG's reference pathway by orthology. The organism may not use every step.

[Further reactions]
Pyruvate <=> Acetyl-CoA. Pyruvate + CoA + NAD+ <=> Acetyl-CoA + CO2 + NADH + H+ (R00209, EC 1.2.1.104). Catalysed by pyruvate dehydrogenase E1 component subunit alpha: pdhA (SFLOR_v1c10640); pyruvate dehydrogenase E1 component subunit beta: pdhB (SFLOR_v1c10630); dihydrolipoyl dehydrogenase: pdhD; pyruvate dehydrogenase E2 component (dihydrolipoyllysine-residue acetyltransferase): pdhC (SFLOR_v1c10620).
Pyruvate <=> (S)-Lactate. (S)-Lactate + NAD+ <=> Pyruvate + NADH + H+ (R00703, EC 1.1.1.27). Catalysed by L-lactate dehydrogenase: ldh (SFLOR_v1c10050).
Pyruvate <=> L-Cysteine. L-Cysteine + H2O <=> Hydrogen sulfide + Pyruvate + Ammonia (R00782, EC 4.4.1.13). Catalysed by cysteine-S-conjugate beta-lyase: patB.
L-Cystine <=> Thiocysteine. L-Cystine + H2O <=> Pyruvate + Ammonia + Thiocysteine (R02408, EC 4.4.1.13). Catalysed by cysteine-S-conjugate beta-lyase: patB.
Phosphoenolpyruvate <=> Pyruvate. Nucleoside triphosphate + Pyruvate <=> NDP + Phosphoenolpyruvate (R02320, EC 2.7.1.40). Catalysed by pyruvate kinase: pyk.
2-Oxoglutarate <=> Succinyl-CoA. 2-Oxoglutarate + CoA + NAD+ <=> Succinyl-CoA + CO2 + NADH + H+ (R08549, EC 1.2.1.105). Catalysed by dihydrolipoyl dehydrogenase: pdhD.
GTP <=> Guanosine 3'-diphosphate 5'-triphosphate. ATP + GTP <=> AMP + Guanosine 3'-diphosphate 5'-triphosphate (R00429, EC 2.7.6.5). Catalysed by GTP diphosphokinase / guanosine-3',5'-bis(diphosphate) 3'-diphosphatase: relA (SFLOR_v1c04330).
Guanosine 3',5'-bis(diphosphate) <=> GDP. Guanosine 3',5'-bis(diphosphate) + H2O <=> GDP + Diphosphate (R00336, EC 3.1.7.2). Catalysed by GTP diphosphokinase / guanosine-3',5'-bis(diphosphate) 3'-diphosphatase: relA.
GDP <=> GTP. GTP + Pyruvate <=> GDP + Phosphoenolpyruvate (R00430, EC 2.7.1.40). Catalysed by pyruvate kinase: pyk.
Guanine <=> GMP. GMP + Diphosphate <=> Guanine + 5-Phospho-alpha-D-ribose 1-diphosphate (R01229, EC 2.4.2.8). Catalysed by hypoxanthine phosphoribosyltransferase: hprT (SFLOR_v1c02360), hprT (SFLOR_v1c11180).
Xanthine <=> Xanthosine 5'-phosphate. Xanthosine 5'-phosphate + Diphosphate <=> Xanthine + 5-Phospho-alpha-D-ribose 1-diphosphate (R02142, EC 2.4.2.8). Catalysed by hypoxanthine phosphoribosyltransferase: hprT.
Xanthosine <=> Xanthine. Xanthosine + Orthophosphate <=> Xanthine + alpha-D-Ribose 1-phosphate (R02297, EC 2.4.2.1). Catalysed by purine-nucleoside phosphorylase: deoD.
dGTP <=> dGMP. dGTP + H2O <=> dGMP + Diphosphate (R01855, EC 3.6.1.-). Catalysed by XTP/dITP diphosphohydrolase: rdgB (SFLOR_v1c04150).
Deoxyguanosine <=> Guanine. Deoxyguanosine + Orthophosphate <=> Guanine + 2-Deoxy-D-ribose 1-phosphate (R01969, EC 2.4.2.1). Catalysed by purine-nucleoside phosphorylase: deoD.
GTP <=> dGTP. GTP + Formate <=> dGTP + CO2 + H2O (R11633, EC 1.1.98.6). Catalysed by ribonucleoside-triphosphate reductase (formate): nrdD (SFLOR_v1c05350).
Dihydrofolate <=> Folate. Dihydrofolate + NAD+ <=> Folate + NADH + H+ (R02235, EC 1.5.1.3). Catalysed by dihydrofolate reductase: dfrA.
Folate <=> Tetrahydrofolate. Tetrahydrofolate + 2 NAD+ <=> Folate + 2 NADH + 2 H+ (R00937, EC 1.5.1.3). Catalysed by dihydrofolate reductase: dfrA.
Tetrahydrofolate <=> 10-Formyltetrahydrofolate. L-Methionyl-tRNA + 10-Formyltetrahydrofolate <=> Tetrahydrofolate + N-Formylmethionyl-tRNA (R03940, EC 2.1.2.9). Catalysed by methionyl-tRNA formyltransferase: fmt (SFLOR_v1c03730).
Folate <=> Tetrahydrofolate. Tetrahydrofolate + 2 NADP+ <=> Folate + 2 NADPH + 2 H+ (R00940, EC 1.5.1.3). Catalysed by dihydrofolate reductase: dfrA.
Dihydrofolate <=> Folate. Dihydrofolate + NADP+ <=> Folate + NADPH + H+ (R02236, EC 1.5.1.3). Catalysed by dihydrofolate reductase: dfrA.
Thiosulfate <=> Sulfite. Thiosulfate + Cyanide ion <=> Sulfite + Thiocyanate (R01931, EC 2.8.1.1). Catalysed by thiosulfate sulfurtransferase: SFLOR_v1c02750.
Adenosine <=> Adenine. Adenosine + Orthophosphate <=> Adenine + alpha-D-Ribose 1-phosphate (R01561, EC 2.4.2.1). Catalysed by purine-nucleoside phosphorylase: deoD.
AMP <=> Adenine. AMP + Diphosphate <=> Adenine + 5-Phospho-alpha-D-ribose 1-diphosphate (R00190, EC 2.4.2.7). Catalysed by adenine phosphoribosyltransferase: apt (SFLOR_v1c04320).
dATP <=> dADP. dATP + Pyruvate <=> dADP + Phosphoenolpyruvate (R01138, EC 2.7.1.40). Catalysed by pyruvate kinase: pyk.
dADP <=> dAMP. ATP + dAMP <=> ADP + dADP (R01547, EC 2.7.4.3). Catalysed by adenylate kinase: adk.
Deoxyadenosine <=> Adenine. Deoxyadenosine + Orthophosphate <=> Adenine + 2-Deoxy-D-ribose 1-phosphate (R02557, EC 2.4.2.1). Catalysed by purine-nucleoside phosphorylase: deoD.
ATP <=> dATP. ATP + Formate <=> dATP + CO2 + H2O (R11634, EC 1.1.98.6). Catalysed by ribonucleoside-triphosphate reductase (formate): nrdD.
Hydrogen sulfide <=> Sulfur. Hydrogen sulfide + NAD+ <=> Sulfur + NADH + H+ (R10419, EC 1.8.1.18). Catalysed by CoA-dependent NAD(P)H sulfur oxidoreductase: nox (SFLOR_v1c03380).
Hydrogen sulfide <=> Sulfur. Hydrogen sulfide + NADP+ <=> Sulfur + NADPH + H+ (R10438, EC 1.8.1.18). Catalysed by CoA-dependent NAD(P)H sulfur oxidoreductase: nox.
1-(5'-Phosphoribosyl)-5-amino-4-imidazolecarboxamide <=> 5-Amino-4-imidazolecarboxyamide. 1-(5'-Phosphoribosyl)-5-amino-4-imidazolecarboxamide + Diphosphate <=> 5-Amino-4-imidazolecarboxyamide + 5-Phospho-alpha-D-ribose 1-diphosphate (R04378, EC 2.4.2.7). Catalysed by adenine phosphoribosyltransferase: apt.
Hypoxanthine <=> Adenine. Adenine + H2O <=> Hypoxanthine + Ammonia (R01244, EC 3.5.4.2). Catalysed by adenine deaminase: ade (SFLOR_v1c02420), SFLOR_v1c02430.
Hypoxanthine <=> Deoxyinosine. Deoxyinosine + Orthophosphate <=> Hypoxanthine + 2-Deoxy-D-ribose 1-phosphate (R02748, EC 2.4.2.1). Catalysed by purine-nucleoside phosphorylase: deoD.
IMP <=> Hypoxanthine. IMP + Diphosphate <=> Hypoxanthine + 5-Phospho-alpha-D-ribose 1-diphosphate (R01132, EC 2.4.2.8). Catalysed by hypoxanthine phosphoribosyltransferase: hprT.
IMP <=> GMP. IMP + Ammonia + NADP+ <=> GMP + NADPH + H+ (R01134, EC 1.7.1.7). Catalysed by GMP reductase: guaC (SFLOR_v1c04610).
Dimethylallyl diphosphate <=> tRNA containing 6-isopentenyladenosine. Dimethylallyl diphosphate + tRNA adenine <=> Diphosphate + tRNA containing 6-isopentenyladenosine (R01122, EC 2.5.1.75). Catalysed by tRNA dimethylallyltransferase: miaA (SFLOR_v1c04110).
D-Fructose <=> D-Fructose 6-phosphate. ATP + D-Fructose <=> ADP + D-Fructose 6-phosphate (R00760, EC 2.7.1.4). Catalysed by fructokinase: scrK (SFLOR_v1c05330).
D-Fructose 1-phosphate <=> Glycerone phosphate. D-Fructose 1-phosphate <=> Glycerone phosphate + D-Glyceraldehyde (R02568, EC 4.1.2.13). Catalysed by fructose-bisphosphate aldolase, class II: fbaA.
D-Fructose 1-phosphate <=> D-Fructose 1,6-bisphosphate. ATP + D-Fructose 1-phosphate <=> ADP + D-Fructose 1,6-bisphosphate (R13203, EC 2.7.1.56). Catalysed by 1-phosphofructokinase: fruK (SFLOR_v1c04360), fruK (SFLOR_v1c06760).
D-Fructose <=> D-Fructose 1-phosphate. Protein N(pi)-phospho-L-histidine + D-Fructose <=> Protein histidine + D-Fructose 1-phosphate (R03232, EC 2.7.1.202). Catalysed by fructose PTS system EIIBC or EIIC component: fruA (SFLOR_v1c04370), fruB (SFLOR_v1c05090).
beta-D-Glucose <=> beta-D-Glucose 6-phosphate. ATP + beta-D-Glucose <=> ADP + beta-D-Glucose 6-phosphate (R01600, EC 2.7.1.2). Catalysed by glucokinase: glk.
alpha-D-Glucose 6-phosphate <=> alpha-D-Glucose. Protein N(pi)-phospho-L-histidine + D-Glucose <=> Protein histidine + alpha-D-Glucose 6-phosphate (R02738, EC 2.7.1.199). Catalysed by sugar PTS system EIIA component: crr (SFLOR_v1c01070); glucose PTS system EIICB or EIICBA component: ptsG (SFLOR_v1c01640), ptsG (SFLOR_v1c04800); maltose/glucose PTS system EIICB component: malX (SFLOR_v1c05110).
Cytidine <=> Uridine. Cytidine + H2O <=> Uridine + Ammonia (R01878, EC 3.5.4.5). Catalysed by cytidine deaminase: cdd (SFLOR_v1c07860).
Cytidine <=> Cytosine. Cytidine + Orthophosphate <=> Cytosine + alpha-D-Ribose 1-phosphate (R02296, EC 2.4.2.2). Catalysed by pyrimidine-nucleoside phosphorylase: deoA.
CMP <=> Cytidine. ATP + Cytidine <=> ADP + CMP (R00513, EC 2.7.1.48). Catalysed by uridine kinase: udk (SFLOR_v1c04630).
CMP <=> Cytidine. UTP + Cytidine <=> UDP + CMP (R00516). Catalysed by uridine kinase: udk.
CMP <=> Cytidine. GTP + Cytidine <=> GDP + CMP (R00517, EC 2.7.1.48). Catalysed by uridine kinase: udk.
CMP <=> Cytidine. dATP + Cytidine <=> dADP + CMP (R01548). Catalysed by uridine kinase: udk.
CMP <=> Cytidine. dGTP + Cytidine <=> dGDP + CMP (R02091). Catalysed by uridine kinase: udk.
CMP <=> Cytidine. dCTP + Cytidine <=> dCDP + CMP (R02371). Catalysed by uridine kinase: udk.
CMP <=> Cytidine. dUTP + Cytidine <=> dUDP + CMP (R02372). Catalysed by uridine kinase: udk.
CDP <=> CMP. ATP + CMP <=> ADP + CDP (R00512, EC 2.7.4.25). Catalysed by CMP/dCMP kinase: cmk (SFLOR_v1c03200).
dUDP <=> dUMP. ATP + dUMP <=> ADP + dUDP (R02098, EC 2.7.4.9). Catalysed by dTMP kinase: tmk.
dUMP <=> dCMP. dCMP + H2O <=> dUMP + Ammonia (R01663, EC 3.5.4.12). Catalysed by dCMP deaminase: comEB (SFLOR_v1c08100).
dUTP <=> UTP. UTP + Formate <=> dUTP + CO2 + H2O (R11635, EC 1.1.98.6). Catalysed by ribonucleoside-triphosphate reductase (formate): nrdD.
CTP <=> dCTP. CTP + Formate <=> dCTP + CO2 + H2O (R11636, EC 1.1.98.6). Catalysed by ribonucleoside-triphosphate reductase (formate): nrdD.
L-Serine <=> 5,10-Methylenetetrahydromethanopterin. L-Serine + 5,6,7,8-Tetrahydromethanopterin <=> 5,10-Methylenetetrahydromethanopterin + Glycine + H2O (R09099, EC 2.1.2.1). Catalysed by glycine hydroxymethyltransferase: glyA.
Chitin <=> N-Acetyl-D-glucosamine. Chitin + H2O <=> N-Acetyl-D-glucosamine + Chitin (R01206, EC 3.2.1.14). Catalysed by chitinase: SFLOR_v1c02820, SFLOR_v1c03960, SFLOR_v1c04540, SFLOR_v1c06460; bifunctional chitinase/lysozyme: chiA (SFLOR_v1c03000).
Chitin <=> Chitobiose. Chitin + H2O <=> Chitobiose + Chitin (R02334, EC 3.2.1.14). Catalysed by chitinase: SFLOR_v1c02820, SFLOR_v1c03960, SFLOR_v1c04540, SFLOR_v1c06460; bifunctional chitinase/lysozyme: chiA.
Hydroxyproline <=> L-1-Pyrroline-3-hydroxy-5-carboxylate. Hydroxyproline + NAD+ <=> L-1-Pyrroline-3-hydroxy-5-carboxylate + NADH + H+ (R03291, EC 1.5.1.2). Catalysed by pyrroline-5-carboxylate reductase: proC.
Hydroxyproline <=> L-1-Pyrroline-3-hydroxy-5-carboxylate. Hydroxyproline + NADP+ <=> L-1-Pyrroline-3-hydroxy-5-carboxylate + NADPH + H+ (R03293, EC 1.5.1.2). Catalysed by pyrroline-5-carboxylate reductase: proC.
alpha-D-Ribose 1-phosphate <=> D-Ribose 5-phosphate (R01057, EC 5.4.2.2). Catalysed by phosphoglucomutase: manB.
UMP <=> Uracil. UMP + Diphosphate <=> Uracil + 5-Phospho-alpha-D-ribose 1-diphosphate (R00966, EC 2.4.2.9). Catalysed by uracil phosphoribosyltransferase: upp (SFLOR_v1c00510).
UMP <=> Uridine. UTP + Uridine <=> UDP + UMP (R00967). Catalysed by uridine kinase: udk.
UMP <=> Uridine. GTP + Uridine <=> GDP + UMP (R00968, EC 2.7.1.48). Catalysed by uridine kinase: udk.
UMP <=> Uridine. ITP + Uridine <=> IDP + UMP (R00970). Catalysed by uridine kinase: udk.
UMP <=> Uridine. dGTP + Uridine <=> dGDP + UMP (R01880). Catalysed by uridine kinase: udk.
UMP <=> Uridine. dTTP + Uridine <=> dTDP + UMP (R02097). Catalysed by uridine kinase: udk.
UMP <=> Uridine. dCTP + Uridine <=> dCDP + UMP (R02327). Catalysed by uridine kinase: udk.
UMP <=> Uridine. dUTP + Uridine <=> dUDP + UMP (R02332). Catalysed by uridine kinase: udk.
Thiamin diphosphate <=> Thiamin monophosphate. Thiamin diphosphate + H2O <=> Thiamin monophosphate + Orthophosphate (R00615, EC 3.6.1.-). Catalysed by ribosome biogenesis GTPase / thiamine phosphate phosphatase: engC.
Thiamin diphosphate <=> Thiamin triphosphate. Thiamin diphosphate + ADP <=> Thiamin triphosphate + AMP (R11319, EC 2.7.4.3). Catalysed by adenylate kinase: adk.
Menaquinone <=> Menaquinol. Menaquinone + H+ + NADH <=> Menaquinol + NAD+ (R02964, EC 1.6.5.2). Catalysed by NAD(P)H dehydrogenase (quinone): SFLOR_v1c05410.
Sucrose <=> D-Glucose + D-Fructose. Sucrose + H2O <=> D-Fructose + D-Glucose (R00801, EC 3.2.1.26). Catalysed by beta-fructofuranosidase: scrB (SFLOR_v1c01490), scrB (SFLOR_v1c05320).
D-Glucose <=> Sucrose. D-Glucose + Levan <=> Sucrose + Levan (R05140, EC 2.4.1.10). Catalysed by levansucrase: sacB (SFLOR_v1c07270).
alpha,alpha-Trehalose <=> D-Glucose. alpha,alpha-Trehalose + Orthophosphate <=> D-Glucose + beta-D-Glucose 1-phosphate (R02727, EC 2.4.1.64). Catalysed by alpha,alpha-trehalose phosphorylase: SFLOR_v1c08680.
Nicotinate D-ribonucleotide <=> Nicotinate. Nicotinate D-ribonucleotide + Diphosphate + ADP + Orthophosphate <=> Nicotinate + 5-Phospho-alpha-D-ribose 1-diphosphate + ATP + H2O + H+ (R01724, EC 6.3.4.21). Catalysed by nicotinate phosphoribosyltransferase: pncB (SFLOR_v1c09400).
Nicotinate <=> Nicotinamide. Nicotinamide + H2O <=> Nicotinate + Ammonia (R01268, EC 3.5.1.19). Catalysed by nicotinamidase/pyrazinamidase: pncA (SFLOR_v1c03620).
Nicotinate D-ribonucleoside <=> Nicotinate. Nicotinate D-ribonucleoside + Orthophosphate <=> Nicotinate + alpha-D-Ribose 1-phosphate + H+ (R02295, EC 2.4.2.1). Catalysed by purine-nucleoside phosphorylase: deoD.
NAD+ <=> NADP+. ATP + NAD+ <=> ADP + NADP+ (R00104, EC 2.7.1.23). Catalysed by NAD+ kinase: ppnK (SFLOR_v1c02730).
dGDP <=> dGTP. dGTP + Pyruvate <=> dGDP + Phosphoenolpyruvate (R01858, EC 2.7.1.40). Catalysed by pyruvate kinase: pyk.
dGDP <=> dGMP. ATP + dGMP <=> ADP + dGDP (R02090, EC 2.7.4.8). Catalysed by guanylate kinase: gmk.
dCDP <=> dCMP. ATP + dCMP <=> ADP + dCDP (R01665, EC 2.7.4.25). Catalysed by CMP/dCMP kinase: cmk.
L-Citrulline <=> L-Arginine. L-Arginine + H2O <=> L-Citrulline + Ammonia (R00552, EC 3.5.3.6). Catalysed by arginine deiminase: arcA (SFLOR_v1c04740).
Thymine <=> Thymidine. Thymidine + Orthophosphate <=> Thymine + 2-Deoxy-D-ribose 1-phosphate (R01570, EC 2.4.2.2). Catalysed by pyrimidine-nucleoside phosphorylase: deoA.
Thymidine <=> dTMP. ATP + Thymidine <=> ADP + dTMP (R01567, EC 2.7.1.21). Catalysed by thymidine kinase: tdk (SFLOR_v1c10950).
Tetrahydrobiopterin <=> 7,8-Dihydrobiopterin. Tetrahydrobiopterin + NADP+ <=> 7,8-Dihydrobiopterin + NADPH + H+ (R11765, EC 1.5.1.3). Catalysed by dihydrofolate reductase: dfrA.
Propanoate <=> Propanoyl phosphate. ATP + Propanoate <=> ADP + Propanoyl phosphate (R01353, EC 2.7.2.1). Catalysed by acetate kinase: ackA.
D-Tagatose 6-phosphate <=> D-Tagatose 1,6-bisphosphate. D-Tagatose 6-phosphate + ATP <=> D-Tagatose 1,6-bisphosphate + ADP (R03236, EC 2.7.1.11). Catalysed by 6-phosphofructokinase 1: pfkA.
D-Tagatose 6-phosphate <=> D-Tagatose 1,6-bisphosphate. CTP + D-Tagatose 6-phosphate <=> CDP + D-Tagatose 1,6-bisphosphate (R03237, EC 2.7.1.11). Catalysed by 6-phosphofructokinase 1: pfkA.
D-Tagatose 6-phosphate <=> D-Tagatose 1,6-bisphosphate. UTP + D-Tagatose 6-phosphate <=> UDP + D-Tagatose 1,6-bisphosphate (R03238, EC 2.7.1.11). Catalysed by 6-phosphofructokinase 1: pfkA.
D-Tagatose 6-phosphate <=> D-Tagatose 1,6-bisphosphate. ITP + D-Tagatose 6-phosphate <=> IDP + D-Tagatose 1,6-bisphosphate (R03239, EC 2.7.1.11). Catalysed by 6-phosphofructokinase 1: pfkA.
3'-Phosphoadenylyl sulfate <=> Adenylyl sulfate. 3'-Phosphoadenylyl sulfate + H2O <=> Adenylyl sulfate + Orthophosphate (R00508, EC 3.1.3.7). Catalysed by bifunctional oligoribonuclease and PAP phosphatase NrnA: nrnA (SFLOR_v1c08800), nrnA (SFLOR_v1c10960).
Raffinose <=> Melibiose. Raffinose + H2O <=> Melibiose + D-Fructose (R02410, EC 3.2.1.26). Catalysed by beta-fructofuranosidase: scrB.
Stachyose <=> D-Gal alpha 1->6D-Gal alpha 1->6D-Glucose. Stachyose + H2O <=> D-Gal alpha 1->6D-Gal alpha 1->6D-Glucose + D-Fructose (R03635, EC 3.2.1.26). Catalysed by beta-fructofuranosidase: scrB.
sn-Glycerol 3-phosphate <=> Glycerone phosphate. sn-Glycerol 3-phosphate + NAD+ <=> Glycerone phosphate + NADH + H+ (R00842, EC 1.1.1.94). Catalysed by glycerol-3-phosphate dehydrogenase (NAD(P)+): gpsA (SFLOR_v1c03220).
sn-Glycerol 3-phosphate <=> Glycerone phosphate. sn-Glycerol 3-phosphate + NADP+ <=> Glycerone phosphate + NADPH + H+ (R00844, EC 1.1.1.94). Catalysed by glycerol-3-phosphate dehydrogenase (NAD(P)+): gpsA.
sn-Glycerol 3-phosphate <=> Glycerol. ATP + Glycerol <=> ADP + sn-Glycerol 3-phosphate (R00847, EC 2.7.1.30). Catalysed by glycerol kinase: glpK (SFLOR_v1c05750).
sn-Glycerol 3-phosphate <=> Glycerone phosphate. sn-Glycerol 3-phosphate + FAD <=> Glycerone phosphate + FADH2 (R00848, EC 1.1.5.3). Catalysed by glycerol-3-phosphate dehydrogenase: glpO (SFLOR_v1c05740).
sn-Glycerol 3-phosphate <=> 1-Acyl-sn-glycerol 3-phosphate. Acyl phosphate + sn-Glycerol 3-phosphate <=> 1-Acyl-sn-glycerol 3-phosphate + Orthophosphate (R12241, EC 2.3.1.275). Catalysed by acyl phosphate:glycerol-3-phosphate acyltransferase: plsY (SFLOR_v1c05770).
N-Acetyl-D-glucosamine 6-phosphate <=> D-Glucosamine 6-phosphate. N-Acetyl-D-glucosamine 6-phosphate + H2O <=> D-Glucosamine 6-phosphate + Acetate (R02059, EC 3.5.1.25). Catalysed by N-acetylglucosamine-6-phosphate deacetylase: nagA (SFLOR_v1c04700).
CDP-diacylglycerol <=> Phosphatidylglycerophosphate. CDP-diacylglycerol + sn-Glycerol 3-phosphate <=> CMP + Phosphatidylglycerophosphate (R01801, EC 2.7.8.5). Catalysed by CDP-diacylglycerol---glycerol-3-phosphate 3-phosphatidyltransferase: pgsA (SFLOR_v1c09330).
D-Glucose 6-phosphate <=> D-Glucose. ATP + D-Glucose <=> ADP + D-Glucose 6-phosphate (R00299, EC 2.7.1.2). Catalysed by glucokinase: glk.
D-Glucose 6-phosphate <=> D-Fructose 6-phosphate (R00771, EC 5.3.1.9). Catalysed by glucose-6-phosphate isomerase: pgi.
Cys-Gly <=> Glycine + L-Cysteine. Cys-Gly + H2O <=> L-Cysteine + Glycine (R00899, EC 3.4.11.1). Catalysed by leucyl aminopeptidase: pepA (SFLOR_v1c10690).
R-S-Cysteinylglycine <=> S-Substituted L-cysteine. R-S-Cysteinylglycine + H2O <=> S-Substituted L-cysteine + Glycine (R04951, EC 3.4.11.1). Catalysed by leucyl aminopeptidase: pepA.
L-Asparagine <=> L-Aspartate. ATP + L-Aspartate + Ammonia <=> AMP + Diphosphate + L-Asparagine (R00483, EC 6.3.1.1). Catalysed by aspartate--ammonia ligase: asnA (SFLOR_v1c00190).
ITP <=> IMP. ITP + H2O <=> IMP + Diphosphate (R00720, EC 3.6.1.66). Catalysed by XTP/dITP diphosphohydrolase: rdgB.
(R)-S-Lactoylglutathione <=> (R)-Lactate. (R)-S-Lactoylglutathione + H2O <=> Glutathione + (R)-Lactate (R01736, EC 3.1.2.6). Catalysed by hydroxyacylglutathione hydrolase: SFLOR_v1c05720.
Nicotinamide-beta-riboside <=> Nicotinamide. Nicotinamide-beta-riboside + Orthophosphate <=> Nicotinamide + alpha-D-Ribose 1-phosphate (R02294, EC 2.4.2.1). Catalysed by purine-nucleoside phosphorylase: deoD.
Nicotinamide D-ribonucleotide <=> NAD+. ATP + Nicotinamide D-ribonucleotide <=> Diphosphate + NAD+ (R00137, EC 2.7.7.18). Catalysed by nicotinate-nucleotide adenylyltransferase: nadD.
Nicotinamide D-ribonucleotide <=> Nicotinate D-ribonucleotide. Nicotinamide D-ribonucleotide + H2O <=> Nicotinate D-ribonucleotide + Ammonia (R02322, EC 3.5.1.42). Catalysed by nicotinamide-nucleotide amidase: cinA (SFLOR_v1c03270).
Deoxycytidine <=> Deoxyuridine. Deoxycytidine + H2O <=> Deoxyuridine + Ammonia (R02485, EC 3.5.4.5). Catalysed by cytidine deaminase: cdd.
Deoxyuridine <=> dUMP. ATP + Deoxyuridine <=> ADP + dUMP (R02099, EC 2.7.1.21). Catalysed by thymidine kinase: tdk.
Deoxyuridine <=> Uracil. Deoxyuridine + Orthophosphate <=> Uracil + 2-Deoxy-D-ribose 1-phosphate (R02484, EC 2.4.2.2, 2.4.2.1). Catalysed by pyrimidine-nucleoside phosphorylase: deoA; purine-nucleoside phosphorylase: deoD.
beta-D-Fructose 6-phosphate <=> alpha-D-Glucose 6-phosphate. alpha-D-Glucose 6-phosphate <=> beta-D-Fructose 6-phosphate (R02740, EC 5.3.1.9). Catalysed by glucose-6-phosphate isomerase: pgi.
2-Deoxy-D-ribose 5-phosphate <=> D-Glyceraldehyde 3-phosphate. 2-Deoxy-D-ribose 5-phosphate <=> D-Glyceraldehyde 3-phosphate + Acetaldehyde (R01066, EC 4.1.2.4). Catalysed by deoxyribose-phosphate aldolase: deoC (SFLOR_v1c04730).
XTP <=> Xanthosine 5'-phosphate. XTP + H2O <=> Xanthosine 5'-phosphate + Diphosphate (R02720, EC 3.6.1.66). Catalysed by XTP/dITP diphosphohydrolase: rdgB.
Pantetheine <=> Pantetheine 4'-phosphate. ATP + Pantetheine <=> ADP + Pantetheine 4'-phosphate (R02971, EC 2.7.1.33). Catalysed by type III pantothenate kinase: coaX.
3-Mercaptolactate <=> Mercaptopyruvate. 3-Mercaptolactate + NAD+ <=> Mercaptopyruvate + NADH + H+ (R03104, EC 1.1.1.27). Catalysed by L-lactate dehydrogenase: ldh.
2',3'-Cyclic AMP <=> 3'-AMP. 2',3'-Cyclic AMP + H2O <=> 3'-AMP (R03537, EC 3.1.4.16). Catalysed by 2',3'-cyclic-nucleotide 2'-phosphodiesterase: SFLOR_v1c08760.
2',3'-Cyclic UMP <=> 3'-UMP. 2',3'-Cyclic UMP + H2O <=> 3'-UMP (R03538, EC 3.1.4.16). Catalysed by 2',3'-cyclic-nucleotide 2'-phosphodiesterase: SFLOR_v1c08760.
Carbamate <=> Carbamoyl phosphate. ATP + Carbamate <=> ADP + Carbamoyl phosphate (R01395, EC 2.7.2.2). Catalysed by carbamate kinase: arcC.
D-Allose 6-phosphate <=> D-Allulose 6-phosphate (R09030, EC 5.3.1.6). Catalysed by ribose 5-phosphate isomerase B: rpiB.
L-Selenocysteine <=> L-Alanine + Hydrogen selenide. L-Selenocysteine + Reduced acceptor <=> Hydrogen selenide + L-Alanine + Acceptor (R03599, EC 4.4.1.16). Catalysed by cysteine desulfurase / selenocysteine lyase: sufS (SFLOR_v1c08560).
Phylloquinone <=> Phylloquinol. Phylloquinone + NADH + H+ <=> Phylloquinol + NAD+ (R03816, EC 1.6.5.2). Catalysed by NAD(P)H dehydrogenase (quinone): SFLOR_v1c05410.
Glutaminyl-tRNA <=> L-Glutamyl-tRNA(Gln). Glutaminyl-tRNA + L-Glutamate + Orthophosphate + ADP <=> L-Glutamyl-tRNA(Gln) + L-Glutamine + ATP + H2O (R03905, EC 6.3.5.7). Catalysed by aspartyl-tRNA(Asn)/glutamyl-tRNA(Gln) amidotransferase subunit A: gatA (SFLOR_v1c01140); aspartyl-tRNA(Asn)/glutamyl-tRNA(Gln) amidotransferase subunit B: gatB (SFLOR_v1c01150); aspartyl-tRNA(Asn)/glutamyl-tRNA(Gln) amidotransferase subunit C: gatC (SFLOR_v1c01130).
L-Glutamyl-tRNA(Gln) <=> L-Glutamate. ATP + L-Glutamate + tRNA(Gln) <=> AMP + Diphosphate + L-Glutamyl-tRNA(Gln) (R03651, EC 6.1.1.24). Catalysed by nondiscriminating glutamyl-tRNA synthetase: gltX.
2',3'-Cyclic CMP <=> 3'-CMP. 2',3'-Cyclic CMP + H2O <=> 3'-CMP (R03929, EC 3.1.4.16). Catalysed by 2',3'-cyclic-nucleotide 2'-phosphodiesterase: SFLOR_v1c08760.
L-Selenocystathionine <=> Selenohomocysteine. L-Selenocystathionine + H2O <=> Selenohomocysteine + Ammonia + Pyruvate (R04941, EC 4.4.1.13). Catalysed by cysteine-S-conjugate beta-lyase: patB.
L-Selenomethionine <=> Selenomethionyl-tRNA(Met). ATP + L-Selenomethionine + tRNA(Met) <=> AMP + Diphosphate + Selenomethionyl-tRNA(Met) (R04773, EC 6.1.1.10). Catalysed by methionyl-tRNA synthetase: metS (SFLOR_v1c11170).
2',3'-Cyclic GMP <=> Guanosine 3'-phosphate. 2',3'-Cyclic GMP + H2O <=> Guanosine 3'-phosphate (R05135, EC 3.1.4.16). Catalysed by 2',3'-cyclic-nucleotide 2'-phosphodiesterase: SFLOR_v1c08760.
(R)-Lipoate <=> Lipoyl-AMP. ATP + (R)-Lipoate <=> Diphosphate + Lipoyl-AMP (R07770, EC 6.3.1.20). Catalysed by lipoate---protein ligase: lplA.
scyllo-Inositol <=> 2,4,6/3,5-Pentahydroxycyclohexanone. scyllo-Inositol + NADP+ <=> 2,4,6/3,5-Pentahydroxycyclohexanone + NADPH + H+ (R09954, EC 1.1.1.-). Catalysed by scyllo-inositol 2-dehydrogenase (NADP+): iolU (SFLOR_v1c04720).
(R)-Lipoate <=> Enzyme N6-(lipoyl)lysine. ATP + (R)-Lipoate + [Lipoyl-carrier protein]-L-lysine <=> Protein N6-(lipoyl)lysine + AMP + Diphosphate (R11143, EC 6.3.1.20). Catalysed by lipoate---protein ligase: lplA.
Acyl-[acyl-carrier protein] <=> Acyl phosphate. Acyl-[acyl-carrier protein] + Orthophosphate <=> Acyl phosphate + Acyl-carrier protein (R12240, EC 2.3.1.274). Catalysed by phosphate acyltransferase: plsX (SFLOR_v1c08920).
(R)-Lipoate <=> Lipoylprotein. ATP + (R)-Lipoate + Glycine cleavage system H <=> Lipoylprotein + AMP + Diphosphate (R12433, EC 6.3.1.20). Catalysed by lipoate---protein ligase: lplA.
Dihydrolipoate <=> Dihydrolipoyl-AMP. ATP + Dihydrolipoate <=> Dihydrolipoyl-AMP + Diphosphate (R12434). Catalysed by lipoate---protein ligase: lplA.

[Other genes on the map]
atpB (SFLOR_v1c00530): F0F1 ATP synthase subunit A [K02108]
atpF (SFLOR_v1c00550): F0F1 ATP synthase subunit B [K02109]
atpE (SFLOR_v1c00540): F0F1 ATP synthase subunit C [K02110]
atpA (SFLOR_v1c00570): F0F1 ATP synthase subunit alpha [K02111; EC 7.1.2.2, 7.2.2.1]
atpD (SFLOR_v1c00590): F0F1 ATP synthase subunit beta [K02112; EC 7.1.2.2, 7.2.2.1]
atpH (SFLOR_v1c00560): F0F1 ATP synthase subunit delta [K02113]
atpC (SFLOR_v1c00600): F0F1 ATP synthase subunit epsilon [K02114]
atpG (SFLOR_v1c00580): F0F1 ATP synthase subunit gamma [K02115]
nagB (SFLOR_v1c01520): glucosamine-6-phosphate deaminase [K02564; EC 3.5.99.6]

[Modules complete in this genome]
C1-unit interconversion, prokaryotes (M00140)
Glycolysis, core module involving three-carbon compounds (M00002)
PRPP biosynthesis, ribose-5P => PRPP (M00005)
Glycolysis (Embden-Meyerhof pathway), glucose => pyruvate (M00001)
Coenzyme A biosynthesis, pantothenate => CoA (M00120)
F-type ATPase, prokaryotes and chloroplasts (M00157)
Phosphate acetyltransferase-acetate kinase pathway, acetyl-CoA => acetate (M00579)
Pyruvate oxidation, pyruvate => acetyl-CoA (M00307)
Sulfur reduction, sulfur => sulfide (M00986)
